One subsystem of Phycisphaera-mikurensis (paromita98/RECONSTRUCTION-OF-GENOME-SCALE-METABOLIC-MODEL), a genome-scale metabolic model of Phycisphaera mikurensis: 13 reactions.

1. Adenosine:phosphate alpha-D-ribosyltransferase, EC 2.4.2.1
   Phosphate + Adenosine <-> Adenine + Ribose 1-phosphate  (cytosol)
   KEGG R01561; MetaNetX MNXR103343

2. Deoxyadenosine:orthophosphate ribosyltransferase, EC 2.4.2.1
   Phosphate + Deoxyadenosine <-> Adenine + deoxyribose-1-phosphate  (cytosol)
   KEGG R02557; MetaNetX MNXR103344

3. Deoxyguanosine:orthophosphate ribosyltransferase, EC 2.4.2.1
   Phosphate + Deoxyguanosine <-> Guanine + deoxyribose-1-phosphate  (cytosol)
   KEGG R01969; MetaNetX MNXR103346

4. GMP:diphosphate 5-phospho-alpha-D-ribosyltransferase, EC 2.4.2.8
   PRPP + Guanine -> H+ + PPi + GMP  (cytosol)
   KEGG R01229; MetaNetX MNXR100409

5. guanosine:phosphate alpha-D-ribosyltransferase, EC 2.4.2.1
   Phosphate + Guanosine <-> Ribose 1-phosphate + Guanine  (cytosol)
   KEGG R02147; MetaNetX MNXR103345

6. inosine:phosphate alpha-D-ribosyltransferase, EC 2.4.2.1
   Phosphate + Inosine <-> Ribose 1-phosphate + HYXN  (cytosol)
   KEGG R01863; MetaNetX MNXR103347

7. Deoxyinosine:orthophosphate ribosyltransferase, EC 2.4.2.1
   Phosphate + Deoxyinosine <-> HYXN + deoxyribose-1-phosphate  (cytosol)
   KEGG R02748; MetaNetX MNXR103348

8. deoxyuridine:orthophosphate 2-deoxy-D-ribosyltransferase, EC 2.4.2.1
   Phosphate + Deoxyuridine <-> Uracil + deoxyribose-1-phosphate  (cytosol)
   KEGG R02484; MetaNetX MNXR97818

9. purine-nucleoside:phosphate ribosyltransferase, EC 2.4.2.1
   Phosphate + Nebularine <-> Ribose 1-phosphate + Purine  (cytosol)
   KEGG R08368; MetaNetX MNXR103350

10. N-Ribosylnicotinamide:orthophosphate ribosyltransferase, EC 2.4.2.1
   Phosphate + N-Ribosylnicotinamide -> H+ + Ribose 1-phosphate + Nicotinamide  (cytosol)
   KEGG R02294; MetaNetX MNXR103048

11. Nicotinate D-ribonucleoside:orthophosphate ribosyltransferase, EC 2.4.2.1
   Phosphate + Nicotinate D-ribonucleoside -> H+ + Ribose 1-phosphate + Niacin  (cytosol)
   KEGG R02295; MetaNetX MNXR102011

12. Xanthosine:orthophosphate ribosyltransferase, EC 2.4.2.1
   Phosphate + Xanthosine -> Ribose 1-phosphate + XAN  (cytosol)
   KEGG R02297; MetaNetX MNXR103349

13. XMP:pyrophosphate phosphoribosyltransferase, EC 2.4.2.8
   PRPP + XAN -> H+ + PPi + XMP  (cytosol)
   KEGG R02142; MetaNetX MNXR105243

Subsystem: xanthine and xanthosine salvage